One subsystem of AGORA2 Enterococcus faecium EnGen0308, a genome-scale metabolic model of Enterococcus faecium EnGen0308, version 2.01: 5 reactions and 10 genes.

- S-Alkyl-L-cysteine S-oxide <-> 2-aminoacrylic acid + Alkyl sulfenate in the cytosol. S-Alkyl-L-cysteine S-oxide alkyl-sulfenate-lyase, encoded by UK5_RS06310.
- Acetoacetate + Coenzyme M + NADP+ <-> CO2 + NADPH + 2-(2-Oxopropylthio)ethanesulfonate in the cytosol. 2-mercaptoethanesulfonate,acetoacetate:NADP+ oxidoreductase, encoded by trxB.
- hydrogen cyanide + thiosulfate(2-) <-> H+ + Sulfite + thiocyanate in the cytosol. Thiosulfate Sulfurtransferase (EC 2.8.1.1), encoded by WP_002327200.1.
- 2 Reduced glutathione + thiosulfate(2-) <-> Oxidized glutathione + Hydrogen sulfide + Sulfite in the cytosol. Thiosulfate thiol sulfurtransferase, encoded by UK5_RS03235 or E6A31_RS02355 or UK5_RS11955 or E6A31_RS02360 or WP_002330031.1.
- H+ + NADPH + Oxidized thioredoxin <-> NADP+ + Reduced thioredoxin in the cytosol. Thioredoxin reductase (EC 1.8.1.9), encoded by UK5_RS06300 or UK5_RS10530.

Subsystem: Sulfur metabolism